tarmod2 (hongzhonglu/AlphaGEM): Galactose metabolism
Organism: Saccharomyces cerevisiae S288C
10 reactions and 5 genes.

reaction | equation | compartment | EC | gene rule | PMID
r_4222: ATP:alpha-D-galactose 1-phosphotransferase | ATP + alpha-D-Galactose → ADP + alpha-D-galactose 1-phosphate + H+ | cytosol | - | Q59VY8 | -
r_0459: galactose-1-phosphate uridylyltransferase | alpha-D-galactose 1-phosphate + H+ + UTP → diphosphate + UDP-D-galactose | cytosol | 2.7.7.12 | A0A1D8PCM2 | -
r_1070: UDPglucose 4-epimerase | UDP-D-glucose ⇌ UDP-D-galactose | cytosol | 5.1.3.2, 5.1.3.3 | Q59VY4 or A0A1D8PCN0 | -
r_1071: UDPglucose--hexose-1-phosphate uridylyltransferase | alpha-D-galactose 1-phosphate + UDP-D-glucose ⇌ D-glucose 1-phosphate + UDP-D-galactose | cytosol | 2.7.7.12 | A0A1D8PCM2 | -
r_1084: UTP-glucose-1-phosphate uridylyltransferase | D-glucose 1-phosphate + H+ + UTP ⇌ diphosphate + UDP-D-glucose | cytosol | 2.7.7.9 | Q59KI0 | 7588797
r_4393: ATP:D-tagatose 6-phosphotransferase | ATP + D-tagatose → ADP + H+ + D-tagatofuranose 6-phosphate | cytosol | 2.7.1.101 | - | -
r_4394: D-tagatose 6-phosphate 4-epimerase | D-tagatofuranose 6-phosphate ⇌ D-fructose 6-phosphate | cytosol | - | - | -
r_4585: a-galactosidase (stachyose) | H2O + stachyose → D-galactose + raffinose | cytosol | 3.2.1.22 | - | -
r_0458: galactokinase | ATP + D-galactose → ADP + alpha-D-galactose 1-phosphate + H+ | cytosol | 2.7.1.6 | Q59VY8 | -
r_4586: stachyose synthase | sucrose + stachyose → 2 raffinose | cytosol | 2.4.1.- | - | -